Purine metabolism (De novo) in an organism or community that the file does not name
Subsystem of SRR9220692.asm1 (Gibbons-Lab/2021_microbiome_course_data), a genome-scale metabolic model of an organism or community that the file does not name. It holds 3 reactions and 4 genes.
The model file names no subsystems; reactions are grouped by the subsystem or pathway that their identifiers have in BiGG, VMH, KEGG or MetaCyc, so a group may be only a fragment of its pathway.

1. Phosphoribosylamine---glycine ligase (PPRGL), EC 6.3.4.13
   ATP + Glycine + 5-Phospho-beta-D-ribosylamine <=> ADP + N1-(5-Phospho-D-ribosyl)glycinamide + H+ + Phosphate  (cytosol)
   Genes: k141_19_61
   KEGG R04144; MetaNetX MNXR103139

2. Phosphoribosylformylglycinamidine cyclo-ligase (PRFGCL), EC 6.3.3.1
   ATP + 2-(Formamido)-N1-(5-phospho-D-ribosyl)acetamidine => ADP + 5-amino-1-(5-phospho-D-ribosyl)imidazole + Phosphate + H+  (cytosol)
   Genes: k141_19_62
   Rhea 23032, 23033; MetaNetX MNXR138720

3. Phosphoribosylaminoimidazole carboxylase  ATP dependent (AIRC1)
   5-amino-1-(5-phospho-D-ribosyl)imidazole + ATP + CO2 + H2O => 5-amino-1-(5-phospho-D-ribosyl)imidazole-4-carboxylate + ADP + 2 H+ + Phosphate  (cytosol)
   Genes: k141_19_51 and k141_19_52
   MetaNetX MNXR95643

Genes: k141_19_51, k141_19_52, k141_19_61, k141_19_62